A KEGG organism pathway
Organism: Escherichia marmotae (Prokaryotes > Bacteria > Enterobacteria > Escherichia)
Projected from a reference pathway through KEGG orthologs, so not all of it need apply to this organism.

Reaction sequence 1:
Step 1: beta-D-Glucose 6-phosphate => D-Glucono-1,5-lactone 6-phosphate. beta-D-Glucose 6-phosphate + NADP+ <=> D-Glucono-1,5-lactone 6-phosphate + NADPH + H+ (R02736, EC 1.1.1.363, 1.1.1.49). Catalysed by glucose-6-phosphate 1-dehydrogenase: zwf (C1192_06340). Alternatively: beta-D-Glucose 6-phosphate + NAD+ <=> D-Glucono-1,5-lactone 6-phosphate + NADH + H+ (R10907, EC 1.1.1.363). Catalysed by glucose-6-phosphate 1-dehydrogenase: zwf.
Step 2: D-Glucono-1,5-lactone 6-phosphate => 6-Phospho-D-gluconate. D-Glucono-1,5-lactone 6-phosphate + H2O <=> 6-Phospho-D-gluconate (R02035, EC 3.1.1.31). Catalysed by 6-phosphogluconolactonase: C1192_08490.
Step 3: 6-Phospho-D-gluconate => D-Ribulose 5-phosphate. 6-Phospho-D-gluconate + NADP+ <=> D-Ribulose 5-phosphate + CO2 + NADPH + H+ (R01528, EC 1.1.1.44). Catalysed by 6-phosphogluconate dehydrogenase: C1192_01750. Alternatively: 6-Phospho-D-gluconate + NAD+ <=> D-Ribulose 5-phosphate + CO2 + NADH + H+ (R10221, EC 1.1.1.343). Catalysed by 6-phosphogluconate dehydrogenase: C1192_01750.
Step 4: D-Ribulose 5-phosphate <=> D-Xylulose 5-phosphate (R01529, EC 5.1.3.1). Catalysed by ribulose-phosphate 3-epimerase: C1192_14770.
Step 5: From the product of step 3: D-Ribulose 5-phosphate <=> D-Ribose 5-phosphate. D-Ribose 5-phosphate <=> D-Ribulose 5-phosphate (R01056, EC 5.3.1.6). Catalysed by ribose 5-phosphate isomerase A: C1192_21045.
Step 6: D-Ribose 5-phosphate + D-Xylulose 5-phosphate <=> Sedoheptulose 7-phosphate + D-Glyceraldehyde 3-phosphate. Sedoheptulose 7-phosphate + D-Glyceraldehyde 3-phosphate <=> D-Ribose 5-phosphate + D-Xylulose 5-phosphate (R01641, EC 2.2.1.1). Catalysed by transketolase: C1192_00395, C1192_00400, tkt (C1192_20890), tkt (C1192_23155).
Step 7: Sedoheptulose 7-phosphate + D-Glyceraldehyde 3-phosphate <=> D-Erythrose 4-phosphate + D-Fructose 6-phosphate (R08575, EC 2.2.1.2). Catalysed by transaldolase: tal (C1192_12915), tal (C1192_23160).
Step 8: D-Erythrose 4-phosphate + D-Xylulose 5-phosphate <=> D-Fructose 6-phosphate + D-Glyceraldehyde 3-phosphate. D-Fructose 6-phosphate + D-Glyceraldehyde 3-phosphate <=> D-Erythrose 4-phosphate + D-Xylulose 5-phosphate (R01067, EC 2.2.1.1). Catalysed by transketolase: C1192_00395, C1192_00400, tkt.
Step 9: D-Fructose 6-phosphate <=> alpha-D-Glucose 6-phosphate. alpha-D-Glucose 6-phosphate <=> D-Fructose 6-phosphate (R13199, EC 5.3.1.9). Catalysed by glucose-6-phosphate isomerase: C1192_18450.
Step 10: alpha-D-Glucose 6-phosphate <=> beta-D-Glucose 6-phosphate (R02739, EC 5.3.1.9). Catalysed by glucose-6-phosphate isomerase: C1192_18450.

Reaction sequence 2:
Step 1: alpha-D-Glucose => alpha-D-Glucose 6-phosphate. ATP + alpha-D-Glucose <=> ADP + alpha-D-Glucose 6-phosphate (R01786, EC 2.7.1.2). Catalysed by glucokinase: C1192_23510.
Step 2: alpha-D-Glucose 6-phosphate <=> D-Fructose 6-phosphate. Reaction R13199 (C1192_18450), as in step 9 of reaction sequence 1.
Step 3: D-Fructose 6-phosphate => D-Fructose 1,6-bisphosphate. ATP + D-Fructose 6-phosphate <=> ADP + D-Fructose 1,6-bisphosphate (R00756, EC 2.7.1.11). Catalysed by 6-phosphofructokinase 1: pfkA (C1192_17785); 6-phosphofructokinase 2: C1192_03675.
Step 4: D-Fructose 1,6-bisphosphate <=> Glycerone phosphate + D-Glyceraldehyde 3-phosphate (R01068, EC 4.1.2.13). Catalysed by fructose-bisphosphate aldolase, class II: C1192_20985; fructose-bisphosphate aldolase, class I: C1192_01480.
Step 5: Glycerone phosphate <=> D-Glyceraldehyde 3-phosphate. D-Glyceraldehyde 3-phosphate <=> Glycerone phosphate (R01015, EC 5.3.1.1). Catalysed by triosephosphate isomerase (TIM): C1192_17800.
Step 6: D-Glyceraldehyde 3-phosphate <=> 3-Phospho-D-glyceroyl phosphate. D-Glyceraldehyde 3-phosphate + Orthophosphate + NAD+ <=> 3-Phospho-D-glyceroyl phosphate + NADH + H+ (R01061, EC 1.2.1.12). Catalysed by glyceraldehyde 3-phosphate dehydrogenase (phosphorylating): C1192_03420.
Step 7: 3-Phospho-D-glyceroyl phosphate <=> 3-Phospho-D-glycerate. ATP + 3-Phospho-D-glycerate <=> ADP + 3-Phospho-D-glyceroyl phosphate (R01512, EC 2.7.2.3). Catalysed by phosphoglycerate kinase: C1192_20980.
Step 8: 3-Phospho-D-glycerate <=> 2-Phospho-D-glycerate. 2-Phospho-D-glycerate <=> 3-Phospho-D-glycerate (R01518, EC 5.4.2.11, 5.4.2.12). Catalysed by 2,3-bisphosphoglycerate-dependent phosphoglycerate mutase: C1192_08560; 2,3-bisphosphoglycerate-independent phosphoglycerate mutase: C1192_17565; 2,3-bisphosphoglycerate-dependent phosphoglycerate mutase: C1192_12995.
Step 9: 2-Phospho-D-glycerate <=> Phosphoenolpyruvate. 2-Phospho-D-glycerate <=> Phosphoenolpyruvate + H2O (R00658, EC 4.2.1.11). Catalysed by enolase 1/2/3: C1192_21750.
Step 10: Phosphoenolpyruvate => Pyruvate. ATP + Pyruvate <=> ADP + Phosphoenolpyruvate (R00200, EC 2.7.1.40). Catalysed by pyruvate kinase: C1192_03875, pyk (C1192_06355).

Reaction sequence 3:
Step 1: Acetyl-CoA + Oxaloacetate <=> Citrate. Citrate + CoA <=> Acetyl-CoA + H2O + Oxaloacetate (R00351, EC 2.3.3.1, 2.3.3.5). Catalysed by citrate synthase: gltA (C1192_09100); 2-methylcitrate synthase: C1192_10985.
Step 2: Citrate => Isocitrate. Citrate <=> cis-Aconitate + H2O (R01325, EC 4.2.1.3). Catalysed by aconitate hydratase: acnA (C1192_05675); aconitate hydratase 2 / 2-methylisocitrate dehydratase: acnB (C1192_12380). Then: Isocitrate <=> cis-Aconitate + H2O (R01900, EC 4.2.1.3). Catalysed by aconitate hydratase: acnA; aconitate hydratase 2 / 2-methylisocitrate dehydratase: acnB. Alternatively: Citrate <=> Isocitrate (R01324, EC 4.2.1.3). Catalysed by aconitate hydratase: acnA; aconitate hydratase 2 / 2-methylisocitrate dehydratase: acnB.
Step 3: Isocitrate => 2-Oxoglutarate. Isocitrate + NADP+ <=> Oxalosuccinate + NADPH + H+ (R01899, EC 1.1.1.42). Catalysed by isocitrate dehydrogenase: C1192_06550. Then: Oxalosuccinate <=> 2-Oxoglutarate + CO2 (R00268, EC 1.1.1.42). Catalysed by isocitrate dehydrogenase: C1192_06550. Alternatively: Isocitrate + NADP+ <=> 2-Oxoglutarate + CO2 + NADPH + H+ (R00267, EC 1.1.1.42). Catalysed by isocitrate dehydrogenase: C1192_06550.
Step 4: 2-Oxoglutarate + Enzyme N6-(lipoyl)lysine => [Dihydrolipoyllysine-residue succinyltransferase] S-succinyldihydrolipoyllysine. 2-Oxoglutarate + Thiamin diphosphate <=> 3-Carboxy-1-hydroxypropyl-ThPP + CO2 (R00621, EC 1.2.4.2). Catalysed by 2-oxoglutarate dehydrogenase E1 component: C1192_09065. Then: 3-Carboxy-1-hydroxypropyl-ThPP + Enzyme N6-(lipoyl)lysine <=> [Dihydrolipoyllysine-residue succinyltransferase] S-succinyldihydrolipoyllysine + Thiamin diphosphate (R03316, EC 1.2.4.2). Catalysed by 2-oxoglutarate dehydrogenase E1 component: C1192_09065. Alternatively: 2-Oxoglutarate + Enzyme N6-(lipoyl)lysine <=> [Dihydrolipoyllysine-residue succinyltransferase] S-succinyldihydrolipoyllysine + CO2 (R01700, EC 1.2.4.2). Catalysed by 2-oxoglutarate dehydrogenase E1 component: C1192_09065.
Step 5: [Dihydrolipoyllysine-residue succinyltransferase] S-succinyldihydrolipoyllysine => Succinyl-CoA + Enzyme N6-(dihydrolipoyl)lysine. Succinyl-CoA + Enzyme N6-(dihydrolipoyl)lysine <=> CoA + [Dihydrolipoyllysine-residue succinyltransferase] S-succinyldihydrolipoyllysine (R02570, EC 2.3.1.61). Catalysed by 2-oxoglutarate dehydrogenase E2 component (dihydrolipoamide succinyltransferase): C1192_09060.
Step 6: Enzyme N6-(dihydrolipoyl)lysine => Enzyme N6-(lipoyl)lysine. Enzyme N6-(dihydrolipoyl)lysine + NAD+ <=> Enzyme N6-(lipoyl)lysine + NADH + H+ (R07618, EC 1.8.1.4). Catalysed by dihydrolipoyl dehydrogenase: lpdA (C1192_12395).
Step 7: Succinyl-CoA <=> Succinate. ATP + Succinate + CoA <=> ADP + Orthophosphate + Succinyl-CoA (R00405, EC 6.2.1.5). Catalysed by succinyl-CoA synthetase alpha subunit: C1192_09040; succinyl-CoA synthetase beta subunit: C1192_09045.
Step 8: Succinate <=> Fumarate. Quinone + Succinate <=> Hydroquinone + Fumarate (R02164, EC 1.3.5.1). Catalysed by succinate dehydrogenase flavoprotein subunit: C1192_09075; succinate dehydrogenase iron-sulfur subunit: sdhB (C1192_09070); succinate dehydrogenase cytochrome b subunit: sdhC (C1192_09085); succinate dehydrogenase membrane anchor subunit: sdhD (C1192_09080); succinate dehydrogenase flavoprotein subunit: C1192_19210; succinate dehydrogenase iron-sulfur subunit: C1192_19215.
Step 9: Fumarate <=> (S)-Malate. (S)-Malate <=> Fumarate + H2O (R01082, EC 4.2.1.2). Catalysed by fumarate hydratase, class I: C1192_04195, C1192_08710, C1192_19395; fumarate hydratase, class II: fumC (C1192_04200).
Step 10: (S)-Malate => Oxaloacetate. (S)-Malate + NAD+ <=> Oxaloacetate + NADH + H+ (R00342, EC 1.1.1.37). Catalysed by malate dehydrogenase: C1192_14070. Alternatively: (S)-Malate + Quinone <=> Oxaloacetate + Hydroquinone (R00361, EC 1.1.5.4). Catalysed by malate dehydrogenase (quinone): mqo (C1192_00850).

Reaction sequence 4 (genes listed for only part of it):
Step 1: Oxaloacetate + Propanoyl-CoA <=> 2-Methylcitrate. 2-Methylcitrate + CoA <=> Propanoyl-CoA + Oxaloacetate + H2O (R00931, EC 2.3.3.5). Catalysed by 2-methylcitrate synthase: C1192_10985.
Step 2: 2-Methylcitrate => 2-Methyl-trans-aconitate. Reaction R11263. No gene is listed for this step.
Step 3: 2-Methyl-trans-aconitate => (Z)-But-2-ene-1,2,3-tricarboxylate. Reaction R11264. No gene is listed for this step.
- Alternative to steps 2-3: 2-Methylcitrate => (Z)-But-2-ene-1,2,3-tricarboxylate. 2-Methylcitrate <=> (Z)-But-2-ene-1,2,3-tricarboxylate + H2O (R04424, EC 4.2.1.79). Catalysed by 2-methylcitrate dehydratase: C1192_10980.
Step 4: (Z)-But-2-ene-1,2,3-tricarboxylate <=> (2S,3R)-3-Hydroxybutane-1,2,3-tricarboxylate. (2S,3R)-3-Hydroxybutane-1,2,3-tricarboxylate <=> (Z)-But-2-ene-1,2,3-tricarboxylate + H2O (R04425, EC 4.2.1.99). Catalysed by aconitate hydratase 2 / 2-methylisocitrate dehydratase: acnB; aconitate hydratase A / 2-methylisocitrate dehydratase: acnA.
Step 5: (2S,3R)-3-Hydroxybutane-1,2,3-tricarboxylate <=> Succinate. (2S,3R)-3-Hydroxybutane-1,2,3-tricarboxylate <=> Pyruvate + Succinate (R00409, EC 4.1.3.30). Catalysed by isocitrate/methylisocitrate lyase: C1192_18360; methylisocitrate lyase: C1192_10990.
Step 6: Succinate <=> Fumarate. Reaction R02164 (C1192_09075, sdhB, sdhC, sdhD, C1192_19210, C1192_19215), as in step 8 of reaction sequence 3.
Step 7: Fumarate <=> (S)-Malate. Reaction R01082 (C1192_04195, C1192_08710, C1192_19395, fumC), as in step 9 of reaction sequence 3.
Step 8: (S)-Malate => Oxaloacetate. Reaction R00342 (C1192_14070), as in step 10 of reaction sequence 3. Alternatively: Reaction R00361 (mqo), as in step 10 of reaction sequence 3.

Reaction sequence 5:
Step 1: beta-D-Glucose 6-phosphate => D-Glucono-1,5-lactone 6-phosphate. Reaction R02736 (zwf), as in step 1 of reaction sequence 1.
Step 2: D-Glucono-1,5-lactone 6-phosphate => 6-Phospho-D-gluconate. Reaction R02035 (C1192_08490), as in step 2 of reaction sequence 1.
Step 3: 6-Phospho-D-gluconate => 2-Dehydro-3-deoxy-6-phospho-D-gluconate. 6-Phospho-D-gluconate <=> 2-Dehydro-3-deoxy-6-phospho-D-gluconate + H2O (R02036, EC 4.2.1.12). Catalysed by phosphogluconate dehydratase: edd (C1192_06335).
Step 4: 2-Dehydro-3-deoxy-6-phospho-D-gluconate <=> D-Glyceraldehyde 3-phosphate + Pyruvate (R05605, EC 4.1.2.14). Catalysed by 2-dehydro-3-deoxyphosphogluconate aldolase / (4S)-4-hydroxy-2-oxoglutarate aldolase: C1192_06330.

Reaction sequence 6:
Step 1: Glycine + Lipoylprotein <=> [Protein]-S8-aminomethyldihydrolipoyllysine + CO2 (R03425, EC 1.4.4.2). Catalysed by glycine cleavage system P protein (glycine dehydrogenase): C1192_21105.
Step 2: [Protein]-S8-aminomethyldihydrolipoyllysine + Tetrahydrofolate <=> Dihydrolipoylprotein + 5,10-Methylenetetrahydrofolate + Ammonia (R04125, EC 2.1.2.10). Catalysed by glycine cleavage system T protein (aminomethyltransferase): gcvT (C1192_21095).
Step 3: Dihydrolipoylprotein => Lipoylprotein. Dihydrolipoylprotein + NAD+ <=> Lipoylprotein + NADH + H+ (R03815, EC 1.8.1.4). Catalysed by dihydrolipoyl dehydrogenase: lpdA.
Step 4: From the substrate of step 2: Glycine + Tetrahydrofolate => Ammonia + 5,10-Methylenetetrahydrofolate. Glycine + Tetrahydrofolate + NAD+ <=> 5,10-Methylenetetrahydrofolate + Ammonia + CO2 + NADH + H+ (R01221, EC 1.4.1.27). Catalysed by glycine cleavage system P protein (glycine dehydrogenase): C1192_21105; dihydrolipoyl dehydrogenase: lpdA; glycine cleavage system T protein (aminomethyltransferase): gcvT; glycine cleavage system H protein: gcvH (C1192_21100).

Reaction sequence 7:
Step 1: 3-Phospho-D-glycerate => 3-Phosphonooxypyruvate. 3-Phospho-D-glycerate + NAD+ <=> 3-Phosphonooxypyruvate + NADH + H+ (R01513, EC 1.1.1.95). Catalysed by D-3-phosphoglycerate dehydrogenase / 2-oxoglutarate reductase: C1192_21050.
Step 2: 3-Phosphonooxypyruvate => O-Phospho-L-serine. O-Phospho-L-serine + 2-Oxoglutarate <=> 3-Phosphonooxypyruvate + L-Glutamate (R04173, EC 2.6.1.52). Catalysed by phosphoserine aminotransferase: C1192_07680.
Step 3: O-Phospho-L-serine => L-Serine. O-Phospho-L-serine + H2O <=> L-Serine + Orthophosphate (R00582, EC 3.1.3.3). Catalysed by phosphoserine phosphatase: serB (C1192_13035).

Reaction sequence 8:
Step 1: Pyruvate + Thiamin diphosphate => 2-(alpha-Hydroxyethyl)thiamine diphosphate. Pyruvate + Thiamin diphosphate <=> 2-(alpha-Hydroxyethyl)thiamine diphosphate + CO2 (R00014, EC 1.2.4.1). Catalysed by pyruvate dehydrogenase E1 component: aceE (C1192_12405).
Step 2: 2-(alpha-Hydroxyethyl)thiamine diphosphate + Enzyme N6-(lipoyl)lysine <=> [Dihydrolipoyllysine-residue acetyltransferase] S-acetyldihydrolipoyllysine + Thiamin diphosphate (R03270, EC 1.2.4.1). Catalysed by pyruvate dehydrogenase E1 component: aceE.
Step 3: [Dihydrolipoyllysine-residue acetyltransferase] S-acetyldihydrolipoyllysine => Acetyl-CoA + Enzyme N6-(dihydrolipoyl)lysine. Acetyl-CoA + Enzyme N6-(dihydrolipoyl)lysine <=> CoA + [Dihydrolipoyllysine-residue acetyltransferase] S-acetyldihydrolipoyllysine (R02569, EC 2.3.1.12). Catalysed by pyruvate dehydrogenase E2 component (dihydrolipoyllysine-residue acetyltransferase): aceF (C1192_12400).
- Alternative to steps 1-3: Pyruvate => Acetyl-CoA. Pyruvate + CoA + NAD+ <=> Acetyl-CoA + CO2 + NADH + H+ (R00209, EC 1.2.1.104). Catalysed by pyruvate dehydrogenase E1 component: aceE; dihydrolipoyl dehydrogenase: lpdA; pyruvate dehydrogenase E2 component (dihydrolipoyllysine-residue acetyltransferase): aceF. Alternatively: 2 Reduced ferredoxin + Acetyl-CoA + CO2 + 2 H+ <=> 2 Oxidized ferredoxin + Pyruvate + CoA (R01196, EC 1.2.7.1). Catalysed by pyruvate-ferredoxin/flavodoxin oxidoreductase: nifJ (C1192_05390). Alternatively: Pyruvate + CoA + Oxidized flavodoxin <=> Acetyl-CoA + CO2 + Reduced flavodoxin (R10866, EC 1.2.8.1). Catalysed by pyruvate-ferredoxin/flavodoxin oxidoreductase: nifJ.
Step 4: Enzyme N6-(dihydrolipoyl)lysine => Enzyme N6-(lipoyl)lysine. Reaction R07618 (lpdA), as in step 6 of reaction sequence 3.

Reaction sequence 9:
Step 1: L-Serine => O-Acetyl-L-serine. L-Serine + Acetyl-CoA <=> O-Acetyl-L-serine + CoA (R00586, EC 2.3.1.30). Catalysed by serine O-acetyltransferase: C1192_17595.
Step 2: O-Acetyl-L-serine + Hydrogen sulfide => L-Cysteine. O-Acetyl-L-serine + Hydrogen sulfide <=> L-Cysteine + Acetate (R00897, EC 2.5.1.47). Catalysed by cysteine synthase: cysK (C1192_23380).

Reaction sequence 10:
Step 1: Acetyl-CoA <=> Acetyl phosphate. Acetyl-CoA + Orthophosphate <=> CoA + Acetyl phosphate (R00230, EC 2.3.1.8). Catalysed by phosphate acetyltransferase: C1192_00410.
Step 2: Acetyl phosphate <=> Acetate. ATP + Acetate <=> ADP + Acetyl phosphate (R00315, EC 2.7.2.1). Catalysed by acetate kinase: C1192_00415.

Reaction sequence 11 (genes listed for only part of it):
Step 1: CO2 + D-Ribulose 1,5-bisphosphate => 3-Phospho-D-glycerate. Reaction R00024. No gene is listed for this step.
Step 2: 3-Phospho-D-glycerate <=> 3-Phospho-D-glyceroyl phosphate. Reaction R01512 (C1192_20980), as in step 7 of reaction sequence 2.
Step 3: 3-Phospho-D-glyceroyl phosphate <=> D-Glyceraldehyde 3-phosphate. Reaction R01061 (C1192_03420), as in step 6 of reaction sequence 2.
Step 4: D-Glyceraldehyde 3-phosphate <=> Glycerone phosphate. Reaction R01015 (C1192_17800), as in step 5 of reaction sequence 2.
Step 5: D-Glyceraldehyde 3-phosphate + Glycerone phosphate <=> D-Fructose 1,6-bisphosphate. Reaction R01068 (C1192_20985, C1192_01480), as in step 4 of reaction sequence 2.
Step 6: D-Fructose 1,6-bisphosphate => D-Fructose 6-phosphate. D-Fructose 1,6-bisphosphate + H2O <=> D-Fructose 6-phosphate + Orthophosphate (R00762, EC 3.1.3.11). Catalysed by fructose-1,6-bisphosphatase II: glpX (C1192_17830), glpX (C1192_20920); fructose-1,6-bisphosphatase I: C1192_19670.
Step 7: D-Fructose 6-phosphate + D-Glyceraldehyde 3-phosphate <=> D-Erythrose 4-phosphate + D-Xylulose 5-phosphate. Reaction R01067 (C1192_00395, C1192_00400, tkt), as in step 8 of reaction sequence 1.
Step 8: D-Erythrose 4-phosphate + Glycerone phosphate => Sedoheptulose 1,7-bisphosphate. Sedoheptulose 1,7-bisphosphate <=> Glycerone phosphate + D-Erythrose 4-phosphate (R01829, EC 4.1.2.13). Catalysed by fructose-bisphosphate aldolase, class II: C1192_20985; fructose-bisphosphate aldolase, class I: C1192_01480.
Step 9: From the product of step 7: D-Erythrose 4-phosphate + D-Fructose 6-phosphate <=> Sedoheptulose 7-phosphate + D-Glyceraldehyde 3-phosphate. Reaction R08575 (tal), as in step 7 of reaction sequence 1.
Step 10: From the product of step 8: Sedoheptulose 1,7-bisphosphate => Sedoheptulose 7-phosphate. Reaction R01845. No gene is listed for this step.
Step 11: Sedoheptulose 7-phosphate + D-Glyceraldehyde 3-phosphate <=> D-Ribose 5-phosphate + D-Xylulose 5-phosphate. Reaction R01641 (C1192_00395, C1192_00400, tkt), as in step 6 of reaction sequence 1.
Step 12: D-Ribose 5-phosphate <=> D-Ribulose 5-phosphate. Reaction R01056 (C1192_21045), as in step 5 of reaction sequence 1.
Step 13: From the product of step 11: D-Xylulose 5-phosphate <=> D-Ribulose 5-phosphate. Reaction R01529 (C1192_14770), as in step 4 of reaction sequence 1.
Step 14: D-Ribulose 5-phosphate => D-Ribulose 1,5-bisphosphate. Reaction R01523. No gene is listed for this step.

Reaction sequence 12 (genes listed for only part of it):
Step 1: Acetyl-CoA <=> Pyruvate. Reaction R01196 (nifJ), as in the alternative to steps 1-3 of reaction sequence 8. Alternatively: Reaction R10866 (nifJ), as in the alternative to steps 1-3 of reaction sequence 8.
Step 2: Pyruvate => Phosphoenolpyruvate. ATP + Pyruvate + H2O <=> AMP + Phosphoenolpyruvate + Orthophosphate (R00199, EC 2.7.9.2). Catalysed by pyruvate, water dikinase: C1192_03775.
Step 3: Phosphoenolpyruvate => Oxaloacetate. Orthophosphate + Oxaloacetate <=> H2O + Phosphoenolpyruvate + CO2 (R00345, EC 4.1.1.31). Catalysed by phosphoenolpyruvate carboxylase: C1192_18015.
Step 4: Oxaloacetate <=> (S)-Malate. Reaction R00342 (C1192_14070), as in step 10 of reaction sequence 3.
Step 5: (S)-Malate <=> Fumarate. Reaction R01082 (C1192_04195, C1192_08710, C1192_19395, fumC), as in step 9 of reaction sequence 3.
Step 6: Fumarate <=> Succinate. Reaction R02164 (C1192_09075, sdhB, sdhC, sdhD, C1192_19210, C1192_19215), as in step 8 of reaction sequence 3.
Step 7: Succinate <=> Succinyl-CoA. Reaction R00405 (C1192_09040, C1192_09045), as in step 7 of reaction sequence 3.
Step 8: Succinyl-CoA <=> 2-Oxoglutarate. Reaction R01197. No gene is listed for this step.
Step 9: 2-Oxoglutarate <=> Isocitrate. Reaction R00267 (C1192_06550), as in step 3 of reaction sequence 3.
Step 10: Isocitrate => cis-Aconitate. Reaction R01900 (acnA, acnB), as in step 2 of reaction sequence 3.
Step 11: cis-Aconitate => Citrate. Reaction R01325 (acnA, acnB), as in step 2 of reaction sequence 3.
Step 12: Citrate => (3S)-Citryl-CoA. Reaction R01322. No gene is listed for this step.
Step 13: (3S)-Citryl-CoA => Oxaloacetate + Acetyl-CoA. Reaction R00354. No gene is listed for this step.

Further reactions:
- Acetyl-CoA => Malonyl-CoA. ATP + Acetyl-CoA + HCO3- <=> ADP + Orthophosphate + Malonyl-CoA (R00742, EC 6.4.1.2). Catalysed by acetyl-CoA carboxylase, biotin carboxylase subunit: accC (C1192_14185); acetyl-CoA carboxylase carboxyl transferase subunit alpha: C1192_12000; acetyl-CoA carboxylase carboxyl transferase subunit beta: C1192_00285; acetyl-CoA carboxylase biotin carboxyl carrier protein: C1192_14180.
- 3-Hydroxypropionyl-CoA => Propenoyl-CoA. 3-Hydroxypropionyl-CoA <=> Propenoyl-CoA + H2O (R03045, EC 4.2.1.17). Catalysed by 3-hydroxyacyl-CoA dehydrogenase / enoyl-CoA hydratase / 3-hydroxybutyryl-CoA epimerase: fadJ (C1192_00075); 3-hydroxyacyl-CoA dehydrogenase / enoyl-CoA hydratase / 3-hydroxybutyryl-CoA epimerase / enoyl-CoA isomerase: fadB (C1192_16285).
- (R)-Methylmalonyl-CoA <=> Succinyl-CoA (R00833, EC 5.4.99.2). Catalysed by methylmalonyl-CoA mutase: C1192_21035.
- Crotonoyl-CoA <=> (S)-3-Hydroxybutanoyl-CoA. (S)-3-Hydroxybutanoyl-CoA <=> Crotonoyl-CoA + H2O (R03026, EC 4.2.1.150, 4.2.1.17). Catalysed by short-chain-enoyl-CoA hydratase: C1192_18590, C1192_18945; 3-hydroxyacyl-CoA dehydrogenase / enoyl-CoA hydratase / 3-hydroxybutyryl-CoA epimerase: fadJ; 3-hydroxyacyl-CoA dehydrogenase / enoyl-CoA hydratase / 3-hydroxybutyryl-CoA epimerase / enoyl-CoA isomerase: fadB.
- (S)-3-Hydroxybutanoyl-CoA <=> Acetoacetyl-CoA. (S)-3-Hydroxybutanoyl-CoA + NAD+ <=> Acetoacetyl-CoA + NADH + H+ (R01975, EC 1.1.1.35). Catalysed by 3-hydroxyacyl-CoA dehydrogenase / enoyl-CoA hydratase / 3-hydroxybutyryl-CoA epimerase: fadJ; 3-hydroxyacyl-CoA dehydrogenase / enoyl-CoA hydratase / 3-hydroxybutyryl-CoA epimerase / enoyl-CoA isomerase: fadB.
- Acetoacetyl-CoA <=> Acetyl-CoA. 2 Acetyl-CoA <=> CoA + Acetoacetyl-CoA (R00238, EC 2.3.1.9). Catalysed by acetyl-CoA C-acetyltransferase: C1192_00770, C1192_21340.
- Hydrogen peroxide => Oxygen. 2 Hydrogen peroxide <=> Oxygen + 2 H2O (R00009, EC 1.11.1.6). Catalysed by catalase: C1192_03635.
- Glycine => L-Serine. 5,10-Methylenetetrahydrofolate + Glycine + H2O <=> Tetrahydrofolate + L-Serine (R00945, EC 2.1.2.1). Catalysed by glycine hydroxymethyltransferase: C1192_22775.
- (S)-Malate <=> Pyruvate. (S)-Malate + NAD+ <=> Pyruvate + CO2 + NADH + H+ (R00214, EC 1.1.1.38). Catalysed by malate dehydrogenase (oxaloacetate-decarboxylating): C1192_04775.
- Acetate => Acetyl-CoA. ATP + Acetate + CoA <=> AMP + Diphosphate + Acetyl-CoA (R00235, EC 6.2.1.1). Catalysed by acetyl-CoA synthetase: acs (C1192_18695).
- CO2 => Formate. CO2 + Hydrogen <=> Formate (R12754, EC 1.17.98.5). Catalysed by formate dehydrogenase (hydrogenase) / hydrogen-dependent carbon dioxide reductase: C1192_18780.
- 10-Formyltetrahydrofolate => 5,10-Methenyltetrahydrofolate. 5,10-Methenyltetrahydrofolate + H2O <=> 10-Formyltetrahydrofolate + H+ (R01655, EC 3.5.4.9). Catalysed by methylenetetrahydrofolate dehydrogenase (NADP+) / methenyltetrahydrofolate cyclohydrolase: C1192_09915.
- 5,10-Methenyltetrahydrofolate => 5,10-Methylenetetrahydrofolate. 5,10-Methylenetetrahydrofolate + NADP+ <=> 5,10-Methenyltetrahydrofolate + NADPH (R01220, EC 1.5.1.5). Catalysed by methylenetetrahydrofolate dehydrogenase (NADP+) / methenyltetrahydrofolate cyclohydrolase: C1192_09915.
- 5,10-Methylenetetrahydrofolate => 5-Methyltetrahydrofolate. 5-Methyltetrahydrofolate + NAD+ <=> 5,10-Methylenetetrahydrofolate + NADH + H+ (R07168, EC 1.5.1.54). Catalysed by methylenetetrahydrofolate reductase (NADH): metF (C1192_17945).
- 2-Dehydro-3-deoxy-D-gluconate => 2-Dehydro-3-deoxy-6-phospho-D-gluconate. ATP + 2-Dehydro-3-deoxy-D-gluconate <=> ADP + 2-Dehydro-3-deoxy-6-phospho-D-gluconate (R01541, EC 2.7.1.45). Catalysed by 2-dehydro-3-deoxygluconokinase: C1192_15600.
- Oxaloacetate => Phosphoenolpyruvate. ATP + Oxaloacetate <=> ADP + Phosphoenolpyruvate + CO2 (R00341, EC 4.1.1.49). Catalysed by phosphoenolpyruvate carboxykinase (ATP): pckA (C1192_14855).
- (S)-Malate <=> Pyruvate + CO2. (S)-Malate + NADP+ <=> Pyruvate + CO2 + NADPH + H+ (R00216, EC 1.1.1.40). Catalysed by malate dehydrogenase (oxaloacetate-decarboxylating)(NADP+): C1192_23165.
- D-Ribose 5-phosphate <=> 5-Phospho-alpha-D-ribose 1-diphosphate. ATP + D-Ribose 5-phosphate <=> AMP + 5-Phospho-alpha-D-ribose 1-diphosphate (R01049, EC 2.7.6.1). Catalysed by ribose-phosphate pyrophosphokinase: C1192_06095.
- L-Glutamate => L-threo-3-Methylaspartate. L-threo-3-Methylaspartate <=> L-Glutamate (R00262, EC 5.4.99.1). Catalysed by methylaspartate mutase sigma subunit: C1192_08680; methylaspartate mutase epsilon subunit: C1192_08690.
- L-threo-3-Methylaspartate => Mesaconate. L-threo-3-Methylaspartate <=> Mesaconate + Ammonia (R03696, EC 4.3.1.2). Catalysed by methylaspartate ammonia-lyase: C1192_08695.
- Isocitrate => Glyoxylate. Isocitrate <=> Succinate + Glyoxylate (R00479, EC 4.1.3.1). Catalysed by isocitrate/methylisocitrate lyase: C1192_18360.
- Succinate semialdehyde <=> 4-Hydroxybutanoic acid. 4-Hydroxybutanoic acid + NAD+ <=> Succinate semialdehyde + NADH + H+ (R01644, EC 1.1.1.61). Catalysed by 4-hydroxybutyrate dehydrogenase / sulfolactaldehyde 3-reductase: C1192_16095.
- 2-Oxoglutarate => Succinyl-CoA. 2-Oxoglutarate + CoA + NAD+ <=> Succinyl-CoA + CO2 + NADH + H+ (R08549, EC 1.2.1.105). Catalysed by 2-oxoglutarate dehydrogenase E1 component: C1192_09065; dihydrolipoyl dehydrogenase: lpdA; 2-oxoglutarate dehydrogenase E2 component (dihydrolipoamide succinyltransferase): C1192_09060.
- alpha-D-Glucose 6-phosphate <=> beta-D-Fructose 6-phosphate (R02740, EC 5.3.1.9). Catalysed by glucose-6-phosphate isomerase: C1192_18450.
- L-Serine => Ammonia + Pyruvate. L-Serine <=> Pyruvate + Ammonia (R00220, EC 4.3.1.17, 4.3.1.19). Catalysed by L-serine dehydratase: C1192_03255, C1192_19930, C1192_21685; threonine dehydratase: ilvA (C1192_16705), C1192_19955.
- Ammonia => Carbamoyl phosphate. ATP + Ammonia + HCO3- <=> ADP + Carbamoyl phosphate + H2O (R00150, EC 2.7.2.2). Catalysed by carbamate kinase: C1192_09965, C1192_11045, arcC (C1192_16380), arcC (C1192_21255).
- Formate => CO2. Formate + NAD+ <=> H+ + CO2 + NADH (R00519, EC 1.17.1.9). Catalysed by formate dehydrogenase major subunit: C1192_15995, fdnG (C1192_16000); formate dehydrogenase iron-sulfur subunit: fdxH (C1192_16005); formate dehydrogenase subunit gamma: C1192_16010.
- D-Gluconic acid => 6-Phospho-D-gluconate. ATP + D-Gluconic acid <=> ADP + 6-Phospho-D-gluconate (R01737, EC 2.7.1.12). Catalysed by gluconokinase: C1192_15105.
- Formaldehyde => Formate. S-Formylglutathione + H2O <=> Formate + Glutathione (R00527, EC 3.1.2.12). Catalysed by S-formylglutathione hydrolase: fghA (C1192_01170).
- Formaldehyde => Formate. S-(Hydroxymethyl)glutathione + NAD+ <=> S-Formylglutathione + NADH + H+ (R06983, EC 1.1.1.284). Catalysed by S-(hydroxymethyl)glutathione dehydrogenase / alcohol dehydrogenase: C1192_10880.

Name of this pathway: Carbon metabolism - Escherichia marmotae
KEGG pathway ema01200
Class: Pathway map

Modules complete in this genome:
- Serine biosynthesis, glycerate-3P => serine (M00020)
- Cysteine biosynthesis, serine => cysteine (M00021)
- Citrate cycle, first carbon oxidation, oxaloacetate => 2-oxoglutarate (M00010)
- Citrate cycle, second carbon oxidation, 2-oxoglutarate => oxaloacetate (M00011)
- Glyoxylate cycle (M00012)
- Glycolysis, core module involving three-carbon compounds (M00002)
- Pentose phosphate pathway (Pentose phosphate cycle) (M00004)
- PRPP biosynthesis, ribose-5P => PRPP (M00005)
- Pentose phosphate pathway, oxidative phase, glucose-6P => ribulose-5P (M00006)
- Glycolysis (Embden-Meyerhof pathway), glucose => pyruvate (M00001)
- Pentose phosphate pathway, non-oxidative phase, fructose-6P => ribose-5P (M00007)
- Entner-Doudoroff pathway, glucose-6P => glyceraldehyde-3P + pyruvate (M00008)
- Citrate cycle (TCA cycle, Krebs cycle) (M00009)
- Glycine cleavage system (M00621)
- Phosphate acetyltransferase-acetate kinase pathway, acetyl-CoA => acetate (M00579)
- CAM (Crassulacean acid metabolism), dark (M00168)
- Pyruvate oxidation, pyruvate => acetyl-CoA (M00307)
- Methylcitrate cycle (M00982)
